One subsystem of YL2 (AGStecher/OMM12-Resource), a genome-scale metabolic model of Bifidobacterium animalis: 5 reactions and 1 gene.

reaction | equation | compartment | EC | gene rule | PMID
murein D,D-carboxypeptidase (murein5p5p) (periplasm) | H2O + two linked disacharide pentapeptide murein units (uncrosslinked, middle of chain) <=> D-Alanine + two linked disacharide pentapeptide and tetrapeptide murein units (uncrosslinked, middle of chain) | cytosol | 3.4.16.4 | QQQ89621_1 | -
murein D,D-carboxypeptidase (murein5px4p) (periplasm) | D-Alanine + two disacharide linked murein units, tetrapeptide corsslinked tetrapeptide (A2pm->D-ala) (middle of chain) => H2O + two disacharide linked murein units, pentapeptide crosslinked tetrapeptide (A2pm->D-ala) (middle of chain) | cytosol | 3.4.16.4 | QQQ89621_1 | -
murein D,D-carboxypeptidase (murein5px4px4p) (periplasm) | D-Alanine + three disacharide linked murein units (tetrapeptide crosslinked tetrapeptide (A2pm->D-ala) & tetrapeptide corsslinked tetrapeptide (A2pm->D-ala)) (middle of chain) => H2O + three disacharide linked murein units (pentapeptide crosslinked tetrapeptide (A2pm->D-ala) tetrapeptide corsslinked tetrapeptide (A2pm->D-ala)) (middle of chain) | cytosol | 3.4.16.4 | QQQ89621_1 | -
murein D,D-carboxypeptidase (murein5p4p) (periplasm) | H2O + two linked disacharide pentapeptide and tetrapeptide murein units (uncrosslinked, middle of chain) <=> D-Alanine + two linked disacharide tetrapeptide murein units (uncrosslinked, middle of chain) | cytosol | 3.4.16.4 | QQQ89621_1 | -
murein D,D-carboxypeptidase (murein5p3p) (periplasm) | H2O + two linked disacharide pentapeptide and tripeptide murein units (uncrosslinked, middle of chain) <=> D-Alanine + two linked disacharide tetrapeptide and tripeptide murein units (uncrosslinked, middle of chain) | cytosol | 3.4.16.4 | QQQ89621_1 | -

Subsystem: peptidoglycan maturation (meso-diaminopimelate containing)